One subsystem of Path2Models BMID000000141942, a genome-scale metabolic model of Xanthomonas campestris pv. campestris (strain 8004): 32 reactions and 47 genes.
The model assigns no subsystems; reactions are grouped by the KEGG pathway of their KEGG reaction, so a group may be only a fragment of its pathway. Arrows are two-way because the pipeline did not curate directions.

1. GDP-mannose 4,6-hydro-lyase (GDP-4-dehydro-6-deoxy-D-mannose-forming), EC 4.2.1.47
   H2O + GDP-4-dehydro-6-deoxy-alpha-D-mannose(2-) <=> GDP-alpha-D-mannose  (intracellular)
   Genes: XC_3627 or MetaCyc_GCQG_3652_MONOMER
   KEGG R00888

2. GTP:alpha-D-mannose-1-phosphate guanylyltransferase, EC 2.7.7.13
   H(+) + GTP + alpha-D-mannose 1-phosphate(2-) <=> diphosphate(3-) + GDP-alpha-D-mannose  (intracellular)
   Genes: XC_3609 or MetaCyc_GCQG_3634_MONOMER
   KEGG R00885

3. GDP:D-mannose-1-phosphate guanylyltransferase, EC 2.7.7.22
   H(+) + GDP-alpha-D-mannose + phosphate <=> H(+) + GDP(2-) + alpha-D-mannose 1-phosphate(2-)  (intracellular)
   Genes: XC_3609
   KEGG R00883

4. D-mannose 6-phosphate 1,6-phosphomutase, EC 5.4.2.8
   alpha-D-mannose 1-phosphate(2-) <=> D-mannopyranose 6-phosphate(2-)  (intracellular)
   Genes: XC_3608 or XC_3941 or MetaCyc_GCQG_3971_MONOMER
   KEGG R01818

5. D-mannose-6-phosphate aldose-ketose-isomerase, EC 5.3.1.8
   beta-D-fructofuranose 6-phosphate(2-) <=> D-mannopyranose 6-phosphate(2-)  (intracellular)
   Genes: XC_3609 or MetaCyc_GCQG_3634_MONOMER
   KEGG R00772, R01819

6. UTP:alpha-D-glucose-1-phosphate uridylyltransferase, EC 2.7.7.9
   H(+) + diphosphate(3-) + UDP-D-glucose(2-) <=> H(+) + UTP (3-) + alpha-D-glucose 1-phosphate(2-)  (intracellular)
   Genes: XC_1930 or MetaCyc_GCQG_1934_MONOMER
   KEGG R00289

7. alpha-D-Glucose 1-phosphate 1,6-phosphomutase, EC 5.4.2.10, 5.4.2.2, 5.4.2.5, 5.4.2.6, 5.4.2.8
   alpha-D-glucose 6-phosphate(2-) <=> alpha-D-glucose 1-phosphate(2-)  (intracellular)
   Genes: XC_3608 or XC_3941 or MetaCyc_GCQG_3971_MONOMER
   KEGG R00959

8. CTP:alpha-D-glucose-1-phosphate cytidylyltransferase, EC 2.7.7.33
   H(+) + diphosphate(3-) + CDP-D-glucose(2-) <=> H(+) + CTP(3-) + alpha-D-glucose 1-phosphate(2-)  (intracellular)
   Genes: XC_2169 or MetaCyc_GCQG_2181_MONOMER
   KEGG R00956

9. UDP-glucose:alpha-D-galactose-1-phosphate uridylyltransferase, EC 2.7.7.12
   alpha-D-galactose 1-phosphate(2-) + UDP-D-glucose(2-) <=> alpha-D-glucose 1-phosphate(2-) + UDP-alpha-D-galactose  (intracellular)
   KEGG R00955

10. ATP:alpha-D-glucose-1-phosphate adenylyltransferase, EC 2.7.7.27
   H(+) + ATP + alpha-D-glucose 1-phosphate(2-) <=> diphosphate(3-) + ADP-D-glucose  (intracellular)
   KEGG R00948

11. UTP:N-acetyl-alpha-D-glucosamine-1-phosphate uridylyltransferase, EC 2.7.7.23
   H(+) + diphosphate(3-) + UDP-N-acetyl-alpha-D-glucosamine(2-) <=> H(+) + UTP (3-) + N-acetyl-alpha-D-glucosamine 1-phosphate(2-)  (intracellular)
   Genes: XC_3674 or MetaCyc_GCQG_3699_MONOMER
   KEGG R00416

12. Acetyl-CoA:D-glucosamine-1-phosphate N-acetyltransferase, EC 2.3.1.157
   H(+) + CoA + N-acetyl-alpha-D-glucosamine 1-phosphate(2-) <=> acetyl-CoA(4-) + alpha-D-glucosamine 1-phosphate(1-)  (intracellular)
   Genes: XC_3674 or MetaCyc_GCQG_3699_MONOMER
   KEGG R05332

13. acetyl-CoA:D-glucosamine-6-phosphate N-acetyltransferase, EC 2.3.1.4
   H(+) + CoA + N-acetyl-D-glucosamine 6-phosphate <=> acetyl-CoA(4-) + 2-ammonio-2-deoxy-D-glucopyranose 6-phosphate(1-)  (intracellular)
   Genes: XC_0754
   KEGG R02058

14. L-glutamine:D-fructose-6-phosphate isomerase (deaminating), EC 2.6.1.16
   L-glutamine zwitterion + beta-D-fructofuranose 6-phosphate(2-) <=> 2-ammonio-2-deoxy-D-glucopyranose 6-phosphate(1-) + L-glutamate  (intracellular)
   Genes: XC_0753 or XC_3663 or MetaCyc_GCQG_751_MONOMER or MetaCyc_GCQG_3688_MONOMER
   KEGG R00768

15. N-Acetyl-D-glucosamine-6-phosphate amidohydrolase, EC 3.5.1.25
   H2O + N-acetyl-D-glucosamine 6-phosphate <=> acetate + 2-ammonio-2-deoxy-D-glucopyranose 6-phosphate(1-)  (intracellular)
   Genes: XC_0754 or MetaCyc_GCQG_752_MONOMER
   KEGG R02059

16. D-Glucosamine 1-phosphate 1,6-phosphomutase, EC 5.4.2.10, 5.4.2.2
   alpha-D-glucosamine 1-phosphate(1-) <=> 2-ammonio-2-deoxy-D-glucopyranose 6-phosphate(1-)  (intracellular)
   Genes: XC_1579 or MetaCyc_GCQG_1577_MONOMER
   KEGG R02060

17. D-glucosamine-6-phosphate aminohydrolase (ketol isomerizing), EC 3.5.99.6
   H2O + 2-ammonio-2-deoxy-D-glucopyranose 6-phosphate(1-) <=> NH4(+) + beta-D-fructofuranose 6-phosphate(2-)  (intracellular)
   Genes: XC_0753 or XC_3663
   KEGG R00765

18. alpha-D-Glucose 6-phosphate ketol-isomerase, EC 5.3.1.9
   beta-D-fructofuranose 6-phosphate(2-) <=> alpha-D-glucose 6-phosphate(2-)  (intracellular)
   Genes: XC_2465 or MetaCyc_GCQG_2472_MONOMER
   KEGG R02740

19. ATP:alpha-D-glucose 6-phosphotransferase, EC 2.7.1.1, 2.7.1.2
   H(+) + alpha-D-glucose 6-phosphate(2-) + ADP <=> ATP + alpha-D-glucose  (intracellular)
   Genes: XC_1166 or XC_1223 or XC_1976
   KEGG R01786

20. Polyphosphate:D-glucose 6-phosphotransferase, EC 2.7.1.63
   an oligophosphate + alpha-D-glucose <=> an oligophosphate + alpha-D-glucose 6-phosphate(2-)  (intracellular)
   Genes: XC_1166 or XC_1223 or XC_1976
   KEGG R02189

21. ATP:D-fructose 6-phosphotransferase, EC 2.7.1.1, 2.7.1.4
   H(+) + ADP + beta-D-fructofuranose 6-phosphate(2-) <=> beta-D-fructofuranose + ATP  (intracellular)
   Genes: XC_2727
   KEGG R00760, R00867

22. UDP-glucose 4-epimerase, EC 5.1.3.2
   UDP-D-glucose(2-) <=> UDP-alpha-D-galactose  (intracellular)
   Genes: XC_3767 or MetaCyc_GCQG_3651_MONOMER or MetaCyc_GCQG_3791_MONOMER
   KEGG R00291

23. UDP-glucuronate 4-epimerase, EC 5.1.3.6
   UDP-alpha-D-galacturonate <=> UDP-alpha-D-glucuronate(3-)  (intracellular)
   Genes: XC_3937
   KEGG R01385

24. UDP-glucose:NAD+ 6-oxidoreductase, EC 1.1.1.22
   H2O + UDP-D-glucose(2-) + 2 NAD(+) <=> 3 H(+) + 2 NADH(2-) + UDP-alpha-D-glucuronate(3-)  (intracellular)
   Genes: XC_2733 or MetaCyc_GCQG_2746_MONOMER
   KEGG R00286

25. UDP-N-acetylmuramate:NADP+ oxidoreductase, EC 1.1.1.158
   H(+) + NADH(2-) + UDP-N-acetyl-3-O-(1-carboxylatovinyl)-alpha-D-glucosamine <=> UDP-N-acetyl-alpha-D-muramate + NAD(+)  (intracellular)
   Genes: XC_2449
   KEGG R03191

26. R06894, EC 1.1.1.-
   H2O + 2 NAD(+) + UDP-N-acetyl-alpha-D-galactosamine <=> 2 H(+) + H(+) + 2 NADH(2-) + UDP-N-2-acetamido-2-deoxy-alpha-D-glucuronate  (intracellular)
   Genes: XC_2091
   KEGG R06894

27. UDP-N-acetylmuramate:NADP+ oxidoreductase, EC 1.1.1.158
   H(+) + UDP-N-acetyl-3-O-(1-carboxylatovinyl)-alpha-D-glucosamine + NADPH <=> NADP(+) + UDP-N-acetyl-alpha-D-muramate  (intracellular)
   Genes: XC_2449 or MetaCyc_GCQG_2456_MONOMER
   KEGG R03192

28. Phosphoenolpyruvate:UDP-N-acetyl-D-glucosamine 1-carboxyvinyl-transferase, EC 2.5.1.7
   UDP-N-acetyl-alpha-D-glucosamine(2-) + phosphoenolpyruvate <=> UDP-N-acetyl-3-O-(1-carboxylatovinyl)-alpha-D-glucosamine + phosphate  (intracellular)
   Genes: XC_1318 or MetaCyc_GCQG_1317_MONOMER
   KEGG R00660

29. chitobiose N-acetylglucosaminohydrolase, EC 3.2.1.52
   N,N'-diacetylchitobiose + H2O <=> 2 N-acetyl-D-glucosamine  (intracellular)
   Genes: XC_1219 or XC_2958 or MetaCyc_GCQG_1218_MONOMER or MetaCyc_GCQG_2971_MONOMER
   KEGG R00022, R06141

30. N-acetylmuramate 6-phosphate hydro-lyase (N-acetyl-D-glucosamine 6-phosphate forming), EC 4.2.1.126
   (R)-lactate + N-acetyl-D-glucosamine 6-phosphate <=> N-acetyl-beta-muramate 6-phosphate + H2O  (intracellular)
   KEGG R08555

31. D-xylose xylohydrolase, EC 3.2.1.37
   H2O + 1,4-beta-D-Xylan <=> D-xylose + 1,4-beta-D-Xylan  (intracellular)
   Genes: XC_3064 or XC_4065 or XC_4154 or XC_4196
   KEGG R01433, R06203

32. alpha-L-arabinan arabinofuranohydrolase, EC 3.2.1.55
   H2O + Arabinan <=> L-arabinopyranose + Arabinan  (intracellular)
   Genes: XC_3051 or XC_3064 or XC_4196
   KEGG R01762

Genes: XC_2465, MetaCyc_GCQG_2472_MONOMER, XC_3608, XC_3941, MetaCyc_GCQG_3971_MONOMER, XC_1166, XC_1223, XC_1976, XC_1930, MetaCyc_GCQG_1934_MONOMER, XC_2733, MetaCyc_GCQG_2746_MONOMER, XC_2727, XC_3609, MetaCyc_GCQG_3634_MONOMER, XC_3627, MetaCyc_GCQG_3652_MONOMER, XC_3767, MetaCyc_GCQG_3651_MONOMER, MetaCyc_GCQG_3791_MONOMER, XC_0753, XC_3663, MetaCyc_GCQG_751_MONOMER, MetaCyc_GCQG_3688_MONOMER, XC_3064, XC_4065, XC_4154, XC_4196, XC_2169, MetaCyc_GCQG_2181_MONOMER, XC_3937, XC_3674, MetaCyc_GCQG_3699_MONOMER, XC_0754, MetaCyc_GCQG_752_MONOMER, XC_1579, MetaCyc_GCQG_1577_MONOMER, XC_1318, MetaCyc_GCQG_1317_MONOMER, XC_2449, MetaCyc_GCQG_2456_MONOMER, XC_1219, XC_2958, MetaCyc_GCQG_1218_MONOMER, MetaCyc_GCQG_2971_MONOMER, XC_2091, XC_3051

Subsystem: Amino sugar and nucleotide sugar metabolism